A KEGG organism pathway
Organism: Streptomyces sp. YIM 121038 (Prokaryotes > Bacteria > Actinomycetota > Streptomyces)
Projected from a reference pathway through KEGG orthologs, so not all of it need apply to this organism.

Interactions and regulation (reference wiring, genes placed by orthology):
  Orthophosphate is linked to the complex of pstB + pstA + pstC + pstS3 (relation type not given).
  Teichoic acid is linked to the complex of tagH1/tagH2 + tagG1/tagG2 (relation type not given).
  Alkanesulfonate is linked to the complex of cmpD3/ssuB + cmpB2/ssuC3 + tauA/ssuA2 (relation type not given).
  Oleandomycin is linked to the complex of drrA4 + drrB2 (relation type not given).
  Spermidine/Putrescine is linked to the complex of potA2 + potB + ydcV + potF1/potF2 (relation type not given).
  Thiamine is linked to the complex of potA1 + phnV2 + thiB (relation type not given).
  Molybdate is linked to the complex of phnT2 + modA (relation type not given).
  L-Glutamate is linked to the complex of glnQ3/glnQ4 + yhdY/glnP + glnM1/glnM2 + glnH3/glnH4 (relation type not given).
  2-Aminoethylphosphonate is linked to the complex of phnV1 + phnT1 + phnS + phnU (relation type not given).
  Maltose/Maltodextrin is linked to sugC (relation type not given).
  Betaine/Choline/L-Proline is linked to the complex of opuAA1/opuAA2 + opuAB1/opuAB2 + opuAB1/C9F11_25290 [proX] (relation type not given).
  Betaine/Choline/L-Proline is linked to the complex of opuCA1/opuCA2/opuCA3 + opuBB1 group (opuBB1, opuBB2, opuBB3, opuCB1, opuBB4, opuCB2) + osmF/opuCC/opuBC (relation type not given).
  Galactose oligosaccharide/Cyclomaltodextrin/Maltodextrin is linked to the complex of sugC + ycjP1 + malF + malX1 (relation type not given).
  L-Valine/L-Leucine/L-Isoleucine is linked to the complex of livF1/livF2 + lptB2 + C9F11_11265 [livM] + livH + braC/C9F11_18415 [livK] (relation type not given).
  Melibiose/Raffinose/Isomaltotriose is linked to sugC (relation type not given).
  Mannitol/D-Sorbitol is linked to the complex of sugC + ycjP2 + sugA1 + C9F11_10625 [smoE] (relation type not given).
  D-Methionine is linked to the complex of metN + metP + metQ/C9F11_08155 [metQ] (relation type not given).
  Sucrose/Maltose/alpha,alpha-Trehalose is linked to the complex of msmE1/msmE3/C9F11_39105 [aglE] + sugC + araQ1/sugB2 + lacF1/ycjO2 (relation type not given).
  Oligopeptide is linked to the complex of oppF2/oppF3 + oppD4/oppD5 + oppC1/gsiD3 + gsiC3/dppB2 + oppA2/oppA3 (relation type not given).
  N-Acetyl-D-glucosamine is linked to the complex of sugB5 + lacF5 + C9F11_30565 [ngcE] (relation type not given).
  Glutathione is linked to the complex of oppD1/oppD8 + oppC2 + dppB1/dppB5 + oppA6/C9F11_01310 [gsiB] (relation type not given).
  Cellobiose is linked to the complex of sugC + lacG2 + lacF4 + lacE (relation type not given).
  Chitobiose is linked to the complex of araQ7 + lacF6 + ugpB2 (relation type not given).
  alpha-1,5-L-Arabinobiose/alpha-1,5-L-Arabinotriose/alpha-1,5-L-Arabinotetraose is linked to sugC (relation type not given).
  Chitobiose is linked to the complex of sugB1/sugB3 + ycjO1/ycjO3 + malX2/C9F11_11415 [dasA]/C9F11_34820 [dasA] + sugC (relation type not given).
  Coelichelin/Fe-enterobactin is linked to the complex of yfiY1 group (yfiY1, yfiY2, yxeB, yfiY3, C9F11_15405 [desE]) + fepD1 group (fepD1, yfiZ1, fepD2, yfiZ2) + yusV1 group (yusV1, yusV3, yusV4, yusV5) + fepG1 group (fepG1, yfhA2, fepG2, yfhA3) (relation type not given).
  D-Glucose/D-Mannose is linked to sugC (relation type not given).
  Adenosine/Inosine/Uridine is linked to the complex of tmpC1/tmpC2 + C9F11_25625 [nupC] + mglA2 + C9F11_25620 [nupB] (relation type not given).
  Zinc cation is linked to the complex of znuC1/znuC2 + znuB1/znuB2 + znuA/C9F11_30340 [znuA] (relation type not given).
  D-Xylose is linked to the complex of xylG + xylH + xylF2 (relation type not given).
  AI-2/D-Ribose/D-Xylose is linked to the complex of mglA1/araG + rbsB1/rbsC2 + rbsB1/ytfQ/rbsB3 (relation type not given).
  Cobalt ion is linked to the complex of ecfT2 + nikMN + ecfA3 (relation type not given).
  Nickel is linked to the complex of ecfT2 + nikMN + ecfA3 (relation type not given).
  Biotin is linked to bioY2 (relation type not given).
  Biotin is linked to the complex of ecfT1/ecfT3 + bioY2 (relation type not given).

Genes:
  tauA (C9F11_31075): (GenBank) Taurine-binding periplasmic protein precursor [K15553]
  ssuA2 (C9F11_36715): (GenBank) Putative aliphatic sulfonates-binding protein precursor [K15553]
  cmpB2 (C9F11_31065): (GenBank) Bicarbonate transport system permease protein CmpB [K15554]
  ssuC3 (C9F11_36725): (GenBank) Putative aliphatic sulfonates transport permease protein SsuC [K15554]
  cmpD3 (C9F11_31070): (GenBank) Bicarbonate transport ATP-binding protein CmpD [K15555; EC 7.6.2.14]
  ssuB (C9F11_36720): (GenBank) Aliphatic sulfonates import ATP-binding protein SsuB [K15555; EC 7.6.2.14]
  modA (C9F11_35820): (GenBank) Molybdate-binding periplasmic protein precursor [K02020]
  phnT2 (C9F11_35815): (GenBank) Putative 2-aminoethylphosphonate import ATP-binding protein PhnT [K02017; EC 7.3.2.5]
  thiB (C9F11_29215): (GenBank) Thiamine-binding periplasmic protein precursor [K02064]
  phnV2 (C9F11_29220): (GenBank) Putative 2-aminoethylphosphonate transport system permease protein PhnV [K02063]
  potA1 (C9F11_29225): (GenBank) Spermidine/putrescine import ATP-binding protein PotA [K02062; EC 7.6.2.15]
  potF1 (C9F11_29270): (GenBank) Putrescine-binding periplasmic protein precursor [K11069]
  potF2 (C9F11_29320): (GenBank) Putrescine-binding periplasmic protein precursor [K11069]
  ydcV (C9F11_29335): (GenBank) Inner membrane ABC transporter permease protein YdcV [K11070]
  potB (C9F11_29330): (GenBank) Spermidine/putrescine transport system permease protein PotB [K11071]
  potA2 (C9F11_29325): (GenBank) Spermidine/putrescine import ATP-binding protein PotA [K11072; EC 7.6.2.11]
  phnS (C9F11_15765): (GenBank) Putative 2-aminoethylphosphonate-binding periplasmic protein precursor [K11081]
  phnV1 (C9F11_15770): (GenBank) Putative 2-aminoethylphosphonate transport system permease protein PhnV [K11082]
  phnU (C9F11_15775): (GenBank) Putative 2-aminoethylphosphonate transport system permease protein PhnU [K11083]
  phnT1 (C9F11_15780): (GenBank) Putative 2-aminoethylphosphonate import ATP-binding protein PhnT [K11084]
  opuAB1 (C9F11_08465): (GenBank) Glycine betaine transport system permease protein OpuAB [K02001, K02002]
  C9F11_25290: glycine betaine transporter periplasmic subunit [K02002]
  opuAB2 (C9F11_25285): (GenBank) Glycine betaine transport system permease protein OpuAB [K02001]
  opuAA1 (C9F11_08470): (GenBank) Glycine betaine transport ATP-binding protein OpuAA [K02000; EC 7.6.2.9]
  opuAA2 (C9F11_25280): (GenBank) Glycine betaine transport ATP-binding protein OpuAA [K02000; EC 7.6.2.9]
  osmF (C9F11_16150): (GenBank) Putative osmoprotectant uptake system substrate-binding protein OsmF precursor [K05845]
  opuCC (C9F11_23285): (GenBank) Glycine betaine/carnitine/choline-binding protein OpuCC precursor [K05845]
  opuBC (C9F11_35735): (GenBank) Choline-binding protein precursor [K05845]
  opuBB1 (C9F11_16135): (GenBank) Choline transport system permease protein OpuBB [K05846]
  opuBB2 (C9F11_16145): (GenBank) Choline transport system permease protein OpuBB [K05846]
  opuBB3 (C9F11_23275): (GenBank) Choline transport system permease protein OpuBB [K05846]
  opuCB1 (C9F11_23280): (GenBank) Glycine betaine/carnitine/choline transport system permease protein OpuCB [K05846]
  opuBB4 (C9F11_35725): (GenBank) Choline transport system permease protein OpuBB [K05846]
  opuCB2 (C9F11_35730): (GenBank) Glycine betaine/carnitine/choline transport system permease protein OpuCB [K05846]
  opuCA1 (C9F11_16140): (GenBank) Glycine betaine/carnitine/choline transport ATP-binding protein OpuCA [K05847; EC 7.6.2.9]
  opuCA2 (C9F11_23270): (GenBank) Glycine betaine/carnitine/choline transport ATP-binding protein OpuCA [K05847; EC 7.6.2.9]
  opuCA3 (C9F11_35740): (GenBank) Carnitine transport ATP-binding protein OpuCA [K05847; EC 7.6.2.9]
  sugC (C9F11_18965): (GenBank) Trehalose import ATP-binding protein SugC [K10112; EC 7.5.2.-]
  malX1 (C9F11_05610): (GenBank) Maltose/maltodextrin-binding protein precursor [K15770]
  malF (C9F11_05605): (GenBank) Maltose transport system permease protein MalF [K15771]
  ycjP1 (C9F11_05600): (GenBank) Inner membrane ABC transporter permease protein YcjP [K15772]
  C9F11_10625: putative ABC transporter-binding protein precursor [K10227]
  sugA1 (C9F11_10630): (GenBank) Trehalose transport system permease protein SugA [K10228]
  ycjP2 (C9F11_10635): (GenBank) Inner membrane ABC transporter permease protein YcjP [K10229]
  msmE1 (C9F11_02290): (GenBank) Multiple sugar-binding protein precursor [K10232]
  msmE3 (C9F11_16435): (GenBank) Multiple sugar-binding protein precursor [K10232]
  C9F11_39105: Bacterial extracellular solute-binding protein [K10232]
  lacF1 (C9F11_02285): (GenBank) Lactose transport system permease protein LacF [K10233]
  ycjO2 (C9F11_16440): (GenBank) Inner membrane ABC transporter permease protein YcjO [K10233]
  araQ1 (C9F11_02280): (GenBank) L-arabinose transport system permease protein AraQ [K10234]
  sugB2 (C9F11_16445): (GenBank) Trehalose transport system permease protein SugB [K10234]
  C9F11_30565: maltose ABC transporter periplasmic protein [K10200]
  lacF5 (C9F11_30570): (GenBank) Lactose transport system permease protein LacF [K10201]
  sugB5 (C9F11_30575): (GenBank) Trehalose transport system permease protein SugB [K10202]
  lacE (C9F11_15490): (GenBank) Lactose-binding protein precursor [K10240]
  lacF4 (C9F11_15495): (GenBank) Lactose transport system permease protein LacF [K10241]
  lacG2 (C9F11_15500): (GenBank) Lactose transport system permease protein LacG [K10242]
  C9F11_11415: putative ABC transporter-binding protein precursor [K17329]
  malX2 (C9F11_27050): (GenBank) Maltose/maltodextrin-binding protein precursor [K17329]
  C9F11_34820: putative ABC transporter-binding protein precursor [K17329]
  ycjO1 (C9F11_11410): (GenBank) Inner membrane ABC transporter permease protein YcjO [K17330]
  ycjO3 (C9F11_27055): (GenBank) Inner membrane ABC transporter permease protein YcjO [K17330]
  sugB1 (C9F11_11405): (GenBank) Trehalose transport system permease protein SugB [K17331]
  sugB3 (C9F11_27060): (GenBank) Trehalose transport system permease protein SugB [K17331]
  ugpB2 (C9F11_34525): (GenBank) sn-glycerol-3-phosphate-binding periplasmic protein UgpB precursor [K17244]
  lacF6 (C9F11_34530): (GenBank) Lactose transport system permease protein LacF [K17245]
  araQ7 (C9F11_34535): (GenBank) L-arabinose transport system permease protein AraQ [K17246]
  tmpC1 (C9F11_25605): (GenBank) Membrane lipoprotein TmpC precursor [K07335]
  tmpC2 (C9F11_25610): (GenBank) Membrane lipoprotein TmpC precursor [K07335]
  C9F11_25620: beta-methylgalactoside transporter inner membrane component [K23535]
  C9F11_25625: Branched-chain amino acid transport system / permease component [K23536]
  mglA2 (C9F11_25615): (GenBank) Galactose/methyl galactoside import ATP-binding protein MglA [K23537]
  rbsB1 (C9F11_15240): (GenBank) D-ribose-binding periplasmic protein precursor [K10439, K10440]
  ytfQ (C9F11_32620): (GenBank) ABC transporter periplasmic-binding protein YtfQ precursor [K10439]
  rbsB3 (C9F11_34565): (GenBank) D-ribose-binding periplasmic protein precursor [K10439]
  rbsC2 (C9F11_32615): (GenBank) Ribose transport system permease protein RbsC [K10440]
  mglA1 (C9F11_15235): (GenBank) Galactose/methyl galactoside import ATP-binding protein MglA [K10441; EC 7.5.2.7]
  araG (C9F11_32610): (GenBank) Arabinose import ATP-binding protein AraG [K10441; EC 7.5.2.7]
  rbsD (C9F11_15250): (GenBank) D-ribose pyranase [K06726; EC 5.4.99.62]
  xylF2 (C9F11_30585): (GenBank) D-xylose-binding periplasmic protein precursor [K10543]
  xylH (C9F11_30595): (GenBank) Xylose transport system permease protein XylH [K10544]
  xylG (C9F11_30590): (GenBank) Xylose import ATP-binding protein XylG [K10545; EC 7.5.2.10]
  pstS3 (C9F11_19360): (GenBank) Phosphate-binding protein PstS 3 precursor [K02040]
  pstC (C9F11_19365): (GenBank) Phosphate transport system permease protein PstC [K02037]
  pstA (C9F11_19370): (GenBank) Phosphate transport system permease protein PstA [K02038]
  pstB (C9F11_19375): (GenBank) Phosphate import ATP-binding protein PstB [K02036; EC 7.3.2.1]
  glnH3 (C9F11_29740): (GenBank) ABC transporter glutamine-binding protein GlnH precursor [K10005]
  glnH4 (C9F11_31970): (GenBank) ABC transporter glutamine-binding protein GlnH precursor [K10005]
  glnM1 (C9F11_29735): (GenBank) putative glutamine ABC transporter permease protein GlnM [K10006]
  glnM2 (C9F11_31975): (GenBank) putative glutamine ABC transporter permease protein GlnM [K10006]
  yhdY (C9F11_29730): (GenBank) Inner membrane amino-acid ABC transporter permease protein YhdY [K10007]
  glnP (C9F11_31980): (GenBank) putative glutamine ABC transporter permease protein GlnP [K10007]
  glnQ3 (C9F11_29745): (GenBank) Glutamine transport ATP-binding protein GlnQ [K10008; EC 7.4.2.1]
  glnQ4 (C9F11_31965): (GenBank) Glutamine transport ATP-binding protein GlnQ [K10008; EC 7.4.2.1]
  braC (C9F11_11255): (GenBank) Leucine-, isoleucine-, valine-, threonine-, and alanine-binding protein precursor [K01999]
  C9F11_18415: hypothetical protein [K01999]
  livH (C9F11_11260): (GenBank) High-affinity branched-chain amino acid transport system permease protein LivH [K01997]
  C9F11_11265: leucine/isoleucine/valine transporter permease subunit [K01998]
  lptB2 (C9F11_11270): (GenBank) Lipopolysaccharide export system ATP-binding protein LptB [K01995]
  livF1 (C9F11_09565): (GenBank) High-affinity branched-chain amino acid transport ATP-binding protein LivF [K01996]
  livF2 (C9F11_11275): (GenBank) High-affinity branched-chain amino acid transport ATP-binding protein LivF [K01996]
  metQ (C9F11_08150): (GenBank) Methionine-binding lipoprotein MetQ precursor [K02073]
  C9F11_08155: Membrane lipoprotein TpN32 precursor [K02073]
  metP (C9F11_08160): (GenBank) Methionine import system permease protein MetP [K02072]
  metN (C9F11_08165): (GenBank) Methionine import ATP-binding protein MetN [K02071]
  oppA2 (C9F11_26410): (GenBank) Oligopeptide-binding protein OppA precursor [K15580]
  oppA3 (C9F11_26435): (GenBank) Oligopeptide-binding protein OppA precursor [K15580]
  gsiC3 (C9F11_26415): (GenBank) Glutathione transport system permease protein GsiC [K15581]
  dppB2 (C9F11_26440): (GenBank) Dipeptide transport system permease protein DppB [K15581]
  oppC1 (C9F11_26420): (GenBank) Oligopeptide transport system permease protein OppC [K15582]
  gsiD3 (C9F11_26445): (GenBank) Glutathione transport system permease protein GsiD [K15582]
  oppD4 (C9F11_26425): (GenBank) Oligopeptide transport ATP-binding protein OppD [K15583]
  oppD5 (C9F11_26450): (GenBank) Oligopeptide transport ATP-binding protein OppD [K15583]
  oppF2 (C9F11_26430): (GenBank) Oligopeptide transport ATP-binding protein OppF [K10823]
  oppF3 (C9F11_26455): (GenBank) Oligopeptide transport ATP-binding protein OppF [K10823]
  C9F11_01310: putative monoacyl phosphatidylinositol tetramannoside-binding protein LpqW precursor [K13889]
  oppA6 (C9F11_35230): (GenBank) Oligopeptide-binding protein OppA precursor [K13889]
  dppB1 (C9F11_01320): (GenBank) Dipeptide transport system permease protein DppB [K13890]
  dppB5 (C9F11_35245): (GenBank) Dipeptide transport system permease protein DppB [K13890]
  oppC2 (C9F11_35240): (GenBank) Oligopeptide transport system permease protein OppC [K13891]
  oppD1 (C9F11_01315): (GenBank) Oligopeptide transport ATP-binding protein OppD [K13892]
  oppD8 (C9F11_35235): (GenBank) Oligopeptide transport ATP-binding protein OppD [K13892]
  C9F11_15405: Periplasmic binding protein [K25287]
  yfiY1 (C9F11_12925): (GenBank) putative siderophore-binding lipoprotein YfiY precursor [K25286]
  yfiY2 (C9F11_18690): (GenBank) putative siderophore-binding lipoprotein YfiY precursor [K25286]
  yxeB (C9F11_39215): (GenBank) Iron(3+)-hydroxamate-binding protein YxeB precursor [K25286]
  yfiY3 (C9F11_40025): (GenBank) putative siderophore-binding lipoprotein YfiY precursor [K25286]
  fepD1 (C9F11_09740): (GenBank) Ferric enterobactin transport system permease protein FepD [K23186]
  yfiZ1 (C9F11_18675): (GenBank) putative siderophore transport system permease protein YfiZ precursor [K23186]
  fepD2 (C9F11_39220): (GenBank) Ferric enterobactin transport system permease protein FepD [K23186]
  yfiZ2 (C9F11_40010): (GenBank) putative siderophore transport system permease protein YfiZ precursor [K23186]
  fepG1 (C9F11_09735): (GenBank) Ferric enterobactin transport system permease protein FepG [K23187]
  yfhA2 (C9F11_18680): (GenBank) putative siderophore transport system permease protein YfhA [K23187]
  fepG2 (C9F11_39225): (GenBank) Ferric enterobactin transport system permease protein FepG [K23187]
  yfhA3 (C9F11_40015): (GenBank) putative siderophore transport system permease protein YfhA [K23187]
  yusV1 (C9F11_09725): (GenBank) putative siderophore transport system ATP-binding protein YusV [K23188; EC 7.2.2.17, 7.2.2.-]
  yusV3 (C9F11_18685): (GenBank) putative siderophore transport system ATP-binding protein YusV [K23188; EC 7.2.2.17, 7.2.2.-]
  yusV4 (C9F11_39230): (GenBank) putative siderophore transport system ATP-binding protein YusV [K23188; EC 7.2.2.17, 7.2.2.-]
  yusV5 (C9F11_40020): (GenBank) putative siderophore transport system ATP-binding protein YusV [K23188; EC 7.2.2.17, 7.2.2.-]
  znuA (C9F11_14060): (GenBank) High-affinity zinc uptake system binding-protein ZnuA precursor [K09815]
  C9F11_30340: Periplasmic solute binding protein family protein [K09815]
  znuB1 (C9F11_14070): (GenBank) High-affinity zinc uptake system membrane protein ZnuB [K09816]
  znuB2 (C9F11_30345): (GenBank) High-affinity zinc uptake system membrane protein ZnuB [K09816]
  znuC1 (C9F11_14065): (GenBank) High-affinity zinc uptake system ATP-binding protein ZnuC [K09817; EC 7.2.2.20]
  znuC2 (C9F11_30350): (GenBank) High-affinity zinc uptake system ATP-binding protein ZnuC [K09817; EC 7.2.2.20]
  nikMN (C9F11_17445): (GenBank) Fused nickel transport protein NikMN [K02007]
  ecfT2 (C9F11_17440): (GenBank) Energy-coupling factor transporter transmembrane protein EcfT [K02008]
  ecfA3 (C9F11_17435): (GenBank) Energy-coupling factor transporter ATP-binding protein EcfA3 [K02006]
  bioY2 (C9F11_14735): (GenBank) Biotin transporter BioY2 [K03523]
  ecfT1 (C9F11_13115): (GenBank) Energy-coupling factor transporter transmembrane protein EcfT [K16785]
  ecfT3 (C9F11_35890): (GenBank) Energy-coupling factor transporter transmembrane protein EcfT [K16785]
  tagG1 (C9F11_16595): (GenBank) Teichoic acid translocation permease protein TagG [K09692]
  tagG2 (C9F11_33310): (GenBank) Teichoic acid translocation permease protein TagG [K09692]
  tagH1 (C9F11_16600): (GenBank) Teichoic acids export ATP-binding protein TagH [K09693; EC 7.5.2.4]
  tagH2 (C9F11_33315): (GenBank) Teichoic acids export ATP-binding protein TagH [K09693; EC 7.5.2.4]
  drrB2 (C9F11_12640): (GenBank) Daunorubicin/doxorubicin resistance ABC transporter permease protein DrrB [K18233]
  drrA4 (C9F11_12635): (GenBank) Daunorubicin/doxorubicin resistance ATP-binding protein DrrA [K18232]
  ftsX (C9F11_16395): (GenBank) Cell division protein FtsX [K09811]
  ftsE (C9F11_16400): (GenBank) Cell division ATP-binding protein FtsE [K09812]
  C9F11_13840: Putative multidrug export ATP-binding/permease protein [K18887]
  C9F11_13845: putative ABC transporter ATP-binding protein [K18888]
  C9F11_39355: Putative multidrug export ATP-binding/permease protein [K16012]
  C9F11_39360: Putative multidrug export ATP-binding/permease protein [K16013]
  cydD (C9F11_20505): (GenBank) ATP-binding/permease protein CydD [K16014]
  yheS1 (C9F11_04180): (GenBank) putative ABC transporter ATP-binding protein YheS [K18230]
  C9F11_19325: putative ABC transporter ATP-binding protein [K18230]
  yheS3 (C9F11_29900): (GenBank) putative ABC transporter ATP-binding protein YheS [K18230]
  yheS6 (C9F11_36240): (GenBank) putative ABC transporter ATP-binding protein YheS [K18230]

The pathway described above: ABC transporters - Streptomyces sp. YIM 121038
KEGG pathway styi02010
Class: Environmental Information Processing > Membrane transport
